One subsystem of SRR9274610.asm1 (Gibbons-Lab/2021_microbiome_course_data), a genome-scale metabolic model of an organism or community that the file does not name: 11 reactions and 8 genes.
The model file names no subsystems; reactions are grouped by the subsystem or pathway that their identifiers have in BiGG, VMH, KEGG or MetaCyc, so a group may be only a fragment of its pathway.

- Aminoacetaldehyde C2H5NO + H2O + NAD+ => Glycine + 2 H+ + NADH in the cytosol. Aldehyde dehydrogenase  aminoacetaldehyde  NAD, no gene assigned.
- L-Arabinose + H+ + NADPH <=> L Arabinitol + NADP+ in the cytosol. Arabinose reductase (EC 1.1.1.2, 1.1.1.21), encoded by k141_95_40.
- D Galactarate => 5 Dehydro 4 deoxy D glucarate + H2O in the cytosol. Galactarate dehydratase (EC 4.2.1.42), encoded by k141_106_117.
- 5 Dehydro 4 deoxy D glucarate + H+ => 2 5 Dioxopentanoate + CO2 + H2O in the cytosol. 5 dehydro 4 deoxyglucarate dehydratase, no gene assigned.
- 2 Glyoxylate + H+ => 2 Hydroxy 3 oxopropanoate + CO2 in the cytosol. Glyoxalate carboligase (EC 4.1.1.47), encoded by k141_171_43.
- (R)-Glycerate + NAD+ <=> 2 Hydroxy 3 oxopropanoate + H+ + NADH in the cytosol. 2 hydroxy 3 oxopropionate reductase  NAD (EC 1.1.1.60), no gene assigned.
- ATP + D Gluconate <=> 6-Phospho-D-gluconate + ADP + H+ in the cytosol. Gluconokinase (EC 2.7.1.12), encoded by k141_177_20.
- 2-Inosose + ATP => ADP + Dihydroxyacetone phosphate + 2 H+ + Malonate semialdehyde in the cytosol. Inositol catabolic reactions  lumped, encoded by k141_171_43 and k141_52_64.
- Alpha L Arabinan + 3 H2O => 3 L-Arabinose in the extracellular space. Alpha N arabinofuranosidase, encoded by k141_137_27.
- Beta D glucose 6 phosphate <=> Beta D Glucose 1 phosphate in the cytosol. B phosphoglucomutase (EC 5.4.2.6), encoded by k141_88_12.
- FADH2 [cytosol] + 2 H+ [extracellular space] + Menaquinone 7 [cytosol] => FAD [cytosol] + 2 H+ [cytosol] + Menaquinol 7 [cytosol]. Succinate dehydrogenase, encoded by k141_59_3.

Genes: k141_95_40, k141_106_117, k141_171_43, k141_177_20, k141_52_64, k141_137_27, k141_88_12, k141_59_3

Subsystem: Carbohydrates and related molecules